# Chloroalkane and chloroalkene degradation - Bartonella sp. Raccoon60
KEGG pathway barr00625
Organism: Bartonella sp. Raccoon60 (Prokaryotes > Bacteria > Alphaproteobacteria > Bartonella)
Derived from the reference map by orthology, which does not show that the pathway is active here.
Class: Metabolism > Xenobiotics biodegradation and metabolism

[Reactions]
- Chloroacetaldehyde => Chloroacetic acid. Chloroacetaldehyde + NAD+ + H2O <=> Chloroacetic acid + NADH + H+ (R05286, EC 1.2.1.3). Catalysed by aldehyde dehydrogenase (NAD+): Bra60_001050.
- trans-3-Chloroallyl aldehyde => trans-3-Chloroacrylic acid. trans-3-Chloroallyl aldehyde + H2O <=> trans-3-Chloroacrylic acid + 2 H+ (R05237, EC 1.2.1.3). Catalysed by aldehyde dehydrogenase (NAD+): Bra60_001050.
- cis-3-Chloroallyl aldehyde => cis-3-Chloroacrylic acid. cis-3-Chloroallyl aldehyde + H2O <=> cis-3-Chloroacrylic acid + 2 H+ (R05238, EC 1.2.1.3). Catalysed by aldehyde dehydrogenase (NAD+): Bra60_001050.
